# Cardiolipin Biosynthesis CL(16:1(9Z)/16:1(9Z)/16:0/14:0) (SMP0640573)

Organism: Rattus norvegicus
Category: Metabolite Pathway / Metabolic
Propagated by homology from SMP0209726

## Description
Cardiolipin (CL) is an important component of the inner mitochondrial membrane where it constitutes about 20% of the total lipid composition. It is essential for the optimal function of numerous enzymes that are involved in mitochondrial energy metabolism (Wikipedia). Cardiolipin biosynthesis occurs mainly in the mitochondria, but there also exists an alternative synthesis route for CDP-diacylglycerol that takes place in the endoplasmic reticulum. This second route may supplement this pathway. All membrane-localized enzymes are coloured dark green in the image. First, dihydroxyacetone phosphate (or glycerone phosphate) from glycolysis is used by the cytosolic enzyme glycerol-3-phosphate dehydrogenase [NAD(+)] to synthesize sn-glycerol 3-phosphate. Second, the mitochondrial outer membrane enzyme glycerol-3-phosphate acyltransferase esterifies an acyl-group to the sn-1 position of sn-glycerol 3-phosphate to form 1-acyl-sn-glycerol 3-phosphate (lysophosphatidic acid or LPA). Third, the enzyme 1-acyl-sn-glycerol-3-phosphate acyltransferase converts LPA into phosphatidic acid (PA or 1,2-diacyl-sn-glycerol 3-phosphate) by esterifying an acyl-group to the sn-2 position of the glycerol backbone. PA is then transferred to the inner mitochondrial membrane to continue cardiolipin synthesis. Fourth, magnesium-dependent phosphatidate cytidylyltransferase catalyzes the conversion of PA into CDP-diacylglycerol. Fifth, CDP-diacylglycerol--glycerol-3-phosphate 3-phosphatidyltransferase synthesizes phosphatidylglycerophosphate (PGP). Sixth, phosphatidylglycerophosphatase and protein-tyrosine phosphatase dephosphorylates PGP to form phosphatidylglycerol (PG). Last, cardiolipin synthase catalyzes the synthesis of cardiolipin by transferring a phosphatidyl group from a second CDP-diacylglycerol to PG. It requires a divalent metal cation cofactor.

## References
PMID 15057822, PMID 22673903, PMID 15489334, PMID 15632090